Transport, periplasmatic in Bdellovibrio bacteriovorus W
Subsystem of AGORA2 Bdellovibrio bacteriovorus W, a genome-scale metabolic model of Bdellovibrio bacteriovorus W, version 2.01. It holds 177 reactions.

reaction | equation | compartment | EC | gene rule | PMID
26DAP_Mtex: meso-2,6-Diaminoheptanedioate diffusion extracellular to periplasm | meso-2,6-Diaminoheptanedioate [extracellular space] <-> meso-2,6-Diaminoheptanedioate [periplasm] | several | - | - | -
DAPabcpp: M-diaminopimelic acid ABC transport, periplasmatic | meso-2,6-Diaminoheptanedioate [periplasm] + ATP [cytosol] + Water [cytosol] -> meso-2,6-Diaminoheptanedioate [cytosol] + ADP [cytosol] + proton [cytosol] + hydrogenphosphate [cytosol] | several | - | - | -
2HYOXPLACtex: 2-Hydroxyphenylacetate diffusion extracellular to periplasm | 2-Hydroxyphenylacetate [extracellular space] <-> 2-Hydroxyphenylacetate [periplasm] | several | - | - | -
2HYOXPLACt2rpp: 2-Hydroxyphenylacetate transport in via proton symport reversible, periplasmatic | 2-Hydroxyphenylacetate [periplasm] + proton [periplasm] <-> 2-Hydroxyphenylacetate [cytosol] + proton [cytosol] | several | - | - | -
ADEtex: Adenine diffusion extracellular to periplasm | Adenine [extracellular space] <-> Adenine [periplasm] | several | - | - | -
ADEt2rpp: adenine transport in via proton symport, reversible, periplasmatic | Adenine [periplasm] + proton [periplasm] <-> Adenine [cytosol] + proton [cytosol] | several | - | - | -
ALAASPtex: L-alanyl-L-aspartate diffusion extracellular to periplasm | L-alanyl-L-aspartate [extracellular space] <-> L-alanyl-L-aspartate [periplasm] | several | - | - | -
ALAASPabcpp: L-alanyl-L-aspartate transport via ABC system, periplasmatic | L-alanyl-L-aspartate [periplasm] + ATP [cytosol] + Water [cytosol] -> ADP [cytosol] + L-alanyl-L-aspartate [cytosol] + proton [cytosol] + hydrogenphosphate [cytosol] | several | - | - | -
ALAGLNtex: L-alanyl-L-glutamine diffusion extracellular to periplasm | L-alanyl-L-glutamine [extracellular space] <-> L-alanyl-L-glutamine [periplasm] | several | - | - | -
ALAGLNabcpp: L-alanyl-L-glutamine transport via ABC system, periplasmatic | L-alanyl-L-glutamine [periplasm] + ATP [cytosol] + Water [cytosol] -> ADP [cytosol] + L-alanyl-L-glutamine [cytosol] + proton [cytosol] + hydrogenphosphate [cytosol] | several | - | - | -
ALAGLUtex: L-alanyl-L-glutamate diffusion extracellular to periplasm | L-alanyl-L-glutamate [extracellular space] <-> L-alanyl-L-glutamate [periplasm] | several | - | - | -
ALAGLUabcpp: L-alanyl-L-glutamate transport via ABC system, periplasmatic | L-alanyl-L-glutamate [periplasm] + ATP [cytosol] + Water [cytosol] -> ADP [cytosol] + L-alanyl-L-glutamate [cytosol] + proton [cytosol] + hydrogenphosphate [cytosol] | several | - | - | -
ALAGLYtex: L-alanylglycine diffusion extracellular to periplasm | L-alanylglycine [extracellular space] <-> L-alanylglycine [periplasm] | several | - | - | -
ALAGLYabcpp: L-alanylglycine transport via ABC system, periplasmatic | L-alanylglycine [periplasm] + ATP [cytosol] + Water [cytosol] -> ADP [cytosol] + L-alanylglycine [cytosol] + proton [cytosol] + hydrogenphosphate [cytosol] | several | - | - | -
ALAHIStex: L-alanyl-L-histidine diffusion extracellular to periplasm | L-alanyl-L-histidine [extracellular space] <-> L-alanyl-L-histidine [periplasm] | several | - | - | -
ALAHISabcpp: L-alanyl-L-histidine transport via ABC system, periplasmatic | L-alanyl-L-histidine [periplasm] + ATP [cytosol] + Water [cytosol] -> ADP [cytosol] + L-alanyl-L-histidine [cytosol] + proton [cytosol] + hydrogenphosphate [cytosol] | several | - | - | -
ALALEUtex: L-alanyl-L-leucine diffusion extracellular to periplasm | L-alanyl-L-leucine [extracellular space] <-> L-alanyl-L-leucine [periplasm] | several | - | - | -
ALALEUabcpp: L-alanyl-L-leucine transport via ABC system, periplasmatic | L-alanyl-L-leucine [periplasm] + ATP [cytosol] + Water [cytosol] -> ADP [cytosol] + L-alanyl-L-leucine [cytosol] + proton [cytosol] + hydrogenphosphate [cytosol] | several | - | - | -
ALATHRtex: L-alanyl-L-threonine diffusion extracellular to periplasm | L-alanyl-L-threonine [extracellular space] <-> L-alanyl-L-threonine [periplasm] | several | - | - | -
ALATHRabcpp: L-alanyl-L-threonine transport via ABC system, periplasmatic | L-alanyl-L-threonine [periplasm] + ATP [cytosol] + Water [cytosol] -> ADP [cytosol] + L-alanyl-L-threonine [cytosol] + proton [cytosol] + hydrogenphosphate [cytosol] | several | - | - | -
ALA_Ltex: L-alanine diffusion extracellular to periplasm | L-alanine [extracellular space] <-> L-alanine [periplasm] | several | - | - | -
ALAt2rpp: L-Alanine Reversible Transport via Proton Symport, periplasmatic | L-alanine [periplasm] + proton [periplasm] <-> L-alanine [cytosol] + proton [cytosol] | several | - | - | -
AMETtex: S-Adenosyl-L-methionine diffusion extracellular to periplasm | S-Adenosyl-L-methionine [extracellular space] <-> S-Adenosyl-L-methionine [periplasm] | several | - | - | -
ARG_Ltex: L-arginine diffusion extracellular to periplasm | L-arginine [extracellular space] <-> L-arginine [periplasm] | several | - | - | -
ARGabcpp: L-arginine transport via ABC system, periplasmatic | L-arginine [periplasm] + ATP [cytosol] + Water [cytosol] -> ADP [cytosol] + L-arginine [cytosol] + proton [cytosol] + hydrogenphosphate [cytosol] | several | 3.6.3.21 | - | -
ASN_Ltex: L-asparagine diffusion extracellular to periplasm | L-asparagine [extracellular space] <-> L-asparagine [periplasm] | several | - | - | -
ASNt2rpp: L-asparagine reversible transport via proton symport, periplasmatic | L-asparagine [periplasm] + proton [periplasm] <-> L-asparagine [cytosol] + proton [cytosol] | several | - | - | -
BZAMt2rpp: Benzamide transport via proton symport, periplasm | Benzamide [periplasm] + proton [periplasm] <-> Benzamide [cytosol] + proton [cytosol] | several | - | - | -
BZtepp: beta-glucuronidase reaction product export Benzoate, periplasmatic | benzoate [cytosol] -> benzoate [periplasm] | several | - | - | -
BZtex: benzoate diffusion extracellular to periplasm | benzoate [extracellular space] <-> benzoate [periplasm] | several | - | - | -
CA2tex: calcium(2+) diffusion extracellular to periplasm | calcium(2+) [extracellular space] <-> calcium(2+) [periplasm] | several | 3.6.3.8 | - | -
CITCAtpp: citrate-ca2[c]:H+ symporter, periplasmatic | calcium(2+) [periplasm] + Citrate [periplasm] + proton [periplasm] <-> calcium(2+) [cytosol] + Citrate [cytosol] + proton [cytosol] | several | - | - | -
CD2abc1pp: cadmium transport out via ABC system, periplasmatic | ATP [cytosol] + Cadmium [cytosol] + Water [cytosol] -> ADP [cytosol] + Cadmium [periplasm] + proton [cytosol] + hydrogenphosphate [cytosol] | several | - | - | -
CD2t6rpp: cadmium transport out via antiport, reversible, periplasmatic | Cadmium [cytosol] + proton [periplasm] + potassium [periplasm] <-> Cadmium [periplasm] + proton [cytosol] + potassium [cytosol] | several | - | - | -
CD2tex: Cadmium diffusion extracellular to periplasm | Cadmium [extracellular space] <-> Cadmium [periplasm] | several | - | - | -
Kt1rpp: potassium transport via uniport reversible (facilitated diffusion), periplasmatic | potassium [periplasm] <-> potassium [cytosol] | several | - | - | -
ZN2t4pp: ZN2t4, periplasmatic | proton [periplasm] + potassium [periplasm] + Zinc [cytosol] <-> proton [cytosol] + potassium [cytosol] + Zinc [periplasm] | several | - | - | -
ZN2tex: Zinc diffusion extracellular to periplasm | Zinc [extracellular space] <-> Zinc [periplasm] | several | - | - | -
ZNabcpp: zinc transport via ABC system, periplasmatic | ATP [cytosol] + Water [cytosol] + Zinc [periplasm] -> ADP [cytosol] + proton [cytosol] + hydrogenphosphate [cytosol] + Zinc [cytosol] | several | 3.6.3.5 | - | -
CGLYtex: L-cysteinylglycine diffusion extracellular to periplasm | L-cysteinylglycine [extracellular space] <-> L-cysteinylglycine [periplasm] | several | - | - | -
CGLYabcpp: L-cysteinylglycine transport via ABC system, periplasmatic | ATP [cytosol] + L-cysteinylglycine [periplasm] + Water [cytosol] -> ADP [cytosol] + L-cysteinylglycine [cytosol] + proton [cytosol] + hydrogenphosphate [cytosol] | several | - | - | -
CITtex: Citrate diffusion extracellular to periplasm | Citrate [extracellular space] <-> Citrate [periplasm] | several | - | - | -
CLtex: Chloride diffusion extracellular to periplasm | Chloride [extracellular space] <-> Chloride [periplasm] | several | - | - | -
r2137pp: Major Facilitator(MFS) TCDB:2.A.1.14.6, periplasmatic | Chloride [periplasm] <-> Chloride [cytosol] | several | - | - | -
CO2tex: carbon dioxide diffusion extracellular to periplasm | Carbon dioxide [extracellular space] <-> Carbon dioxide [periplasm] | several | - | - | -
CO2tpp: CO2 Transporter via Diffusion, periplasmatic | Carbon dioxide [periplasm] <-> Carbon dioxide [cytosol] | several | - | - | -
COBALT2tex: Co2+ diffusion extracellular to periplasm | Co2+ [extracellular space] <-> Co2+ [periplasm] | several | - | - | -
COBALTt5pp: cobalt transport in/out via permease (no H+), periplasmatic | Co2+ [cytosol] <-> Co2+ [periplasm] | several | - | - | -
CU2tex: Cu2+ diffusion extracellular to periplasm | Cu2+ [extracellular space] <-> Cu2+ [periplasm] | several | - | - | -
Cuabcpp: Copper transport via ABC system, periplasmatic | ATP [cytosol] + Cu2+ [periplasm] + Water [cytosol] -> ADP [cytosol] + Cu2+ [cytosol] + proton [cytosol] + hydrogenphosphate [cytosol] | several | - | - | -
Cut1pp: Copper export via ATPase, periplasmatic | ATP [cytosol] + Cu2+ [cytosol] + Water [cytosol] -> ADP [cytosol] + Cu2+ [periplasm] + proton [cytosol] + hydrogenphosphate [cytosol] | several | - | - | -
DDCAtex: laurate diffusion extracellular to periplasm | laurate [extracellular space] <-> laurate [periplasm] | several | - | - | -
DDCAtpp: Fatty acid (dodecanoate) transport via facilitated irreversible diffusion, periplasmatic | laurate [periplasm] <-> laurate [cytosol] | several | - | - | -
DEXTRINtex: Dextrin diffusion extracellular to periplasm | Dextrin [extracellular space] <-> Dextrin [periplasm] | several | - | - | -
DEXTRINabcpp: Dextrin uptake via ABC transporter, periplasmatic | ATP [cytosol] + Dextrin [periplasm] + Water [cytosol] -> ADP [cytosol] + Dextrin [cytosol] + proton [cytosol] + hydrogenphosphate [cytosol] | several | - | - | -
FE2tex: Fe2+ diffusion extracellular to periplasm | Fe2+ [extracellular space] <-> Fe2+ [periplasm] | several | - | - | -
FE2abcpp: iron (II) transport via ABC system, periplasmatic | ATP [cytosol] + Fe2+ [periplasm] + Water [cytosol] -> ADP [cytosol] + Fe2+ [cytosol] + proton [cytosol] + hydrogenphosphate [cytosol] | several | - | - | -
FE3tex: Fe3+ diffusion extracellular to periplasm | Fe3+ [extracellular space] <-> Fe3+ [periplasm] | several | - | - | -
FE3abcpp: iron (III) transport via ABC system, periplasmatic | ATP [cytosol] + Fe3+ [periplasm] + Water [cytosol] -> ADP [cytosol] + Fe3+ [cytosol] + proton [cytosol] + hydrogenphosphate [cytosol] | several | 3.6.3.30 | - | -
FOLtex: Folate diffusion extracellular to periplasm | Folate [extracellular space] <-> Folate [periplasm] | several | - | - | -
FOLtpp: FOLt, periplasmatic | Folate [periplasm] + proton [periplasm] <-> Folate [cytosol] + proton [cytosol] | several | - | - | -
FUMtex: Fumarate diffusion extracellular to periplasm | Fumarate [extracellular space] <-> Fumarate [periplasm] | several | - | - | -
FUMt2rpp: fumarate reversible transport via symport, periplasmatic | Fumarate [periplasm] + proton [periplasm] <-> Fumarate [cytosol] + proton [cytosol] | several | - | - | -
GLC_Dtex: D-glucose diffusion extracellular to periplasm | D-glucose [extracellular space] <-> D-glucose [periplasm] | several | - | - | -
GLCabcpp: D-glucose transport via ABC system, periplasmatic | ATP [cytosol] + D-glucose [periplasm] + Water [cytosol] -> ADP [cytosol] + D-glucose [cytosol] + proton [cytosol] + hydrogenphosphate [cytosol] | several | 3.6.3.17 | - | -
GLU_Ltex: L-glutamate diffusion extracellular to periplasm | L-glutamate [extracellular space] <-> L-glutamate [periplasm] | several | - | - | -
GLUt4rpp: Na+/glutamate symport (reversible), periplasmatic | L-glutamate [periplasm] + Sodium [periplasm] <-> L-glutamate [cytosol] + Sodium [cytosol] | several | - | - | -
GLYASNtex: Glycyl-L-asparagine diffusion extracellular to periplasm | Glycyl-L-asparagine [extracellular space] <-> Glycyl-L-asparagine [periplasm] | several | - | - | -
GLYASNabcpp: Glycyl-L-asparagine transport via ABC system, periplasmatic | ATP [cytosol] + Glycyl-L-asparagine [periplasm] + Water [cytosol] -> ADP [cytosol] + Glycyl-L-asparagine [cytosol] + proton [cytosol] + hydrogenphosphate [cytosol] | several | - | - | -
GLYASPtex: Glycyl-L-aspartate diffusion extracellular to periplasm | Glycyl-L-aspartate [extracellular space] <-> Glycyl-L-aspartate [periplasm] | several | - | - | -
GLYASPabcpp: Glycyl-L-aspartate transport via ABC system, periplasmatic | ATP [cytosol] + Glycyl-L-aspartate [periplasm] + Water [cytosol] -> ADP [cytosol] + Glycyl-L-aspartate [cytosol] + proton [cytosol] + hydrogenphosphate [cytosol] | several | - | - | -
GLYC3Ptex: Glycerol 3-phosphate diffusion extracellular to periplasm | Glycerol 3-phosphate [extracellular space] <-> Glycerol 3-phosphate [periplasm] | several | - | - | -
GLYC3Pabcpp: sn-Glycerol 3-phosphate transport via ABC system, periplasmatic | ATP [cytosol] + Glycerol 3-phosphate [periplasm] + Water [cytosol] -> ADP [cytosol] + Glycerol 3-phosphate [cytosol] + proton [cytosol] + hydrogenphosphate [cytosol] | several | 3.6.3.20 | - | -
GLYCYStex: Gly-Cys diffusion extracellular to periplasm | Gly-Cys [extracellular space] <-> Gly-Cys [periplasm] | several | - | - | -
GLYCYSabcpp: Gly-Cys ABC transporter, periplasmatic | ATP [cytosol] + Gly-Cys [periplasm] + Water [cytosol] -> ADP [cytosol] + Gly-Cys [cytosol] + proton [cytosol] + hydrogenphosphate [cytosol] | several | - | - | -
GLYGLNtex: Glycyl-L-glutamine diffusion extracellular to periplasm | Glycyl-L-glutamine [extracellular space] <-> Glycyl-L-glutamine [periplasm] | several | - | - | -
GLYGLNabcpp: Glycyl-L-glutamine transport via ABC system, periplasmatic | ATP [cytosol] + Glycyl-L-glutamine [periplasm] + Water [cytosol] -> ADP [cytosol] + Glycyl-L-glutamine [cytosol] + proton [cytosol] + hydrogenphosphate [cytosol] | several | - | - | -
GLYGLUtex: Glycyl-L-glutamate diffusion extracellular to periplasm | Glycyl-L-glutamate [extracellular space] <-> Glycyl-L-glutamate [periplasm] | several | - | - | -
GLYGLUabcpp: Glycyl-L-glutamate transport via ABC system, periplasmatic | ATP [cytosol] + Glycyl-L-glutamate [periplasm] + Water [cytosol] -> ADP [cytosol] + Glycyl-L-glutamate [cytosol] + proton [cytosol] + hydrogenphosphate [cytosol] | several | - | - | -
GLYLEUtex: Glycylleucine diffusion extracellular to periplasm | Glycylleucine [extracellular space] <-> Glycylleucine [periplasm] | several | - | - | -
GLYLEUPEPT1tcpp: Transport of Glycylleucine by the Apical Pept1 Amino Acid Transporters, periplasmatic | Glycylleucine [periplasm] + proton [periplasm] -> Glycylleucine [cytosol] + proton [cytosol] | several | - | - | -
GLYMETtex: Glycyl-L-methionine diffusion extracellular to periplasm | Glycyl-L-methionine [extracellular space] <-> Glycyl-L-methionine [periplasm] | several | - | - | -
GLYMETabcpp: Glycyl-L-methionine transport via ABC system, periplasmatic | ATP [cytosol] + Glycyl-L-methionine [periplasm] + Water [cytosol] -> ADP [cytosol] + Glycyl-L-methionine [cytosol] + proton [cytosol] + hydrogenphosphate [cytosol] | several | - | - | -
GLYPHEtex: Glycylphenylalanine diffusion extracellular to periplasm | Glycylphenylalanine [extracellular space] <-> Glycylphenylalanine [periplasm] | several | - | - | -
GLYPHEabcpp: Glycyl-L-phenylalanine transport via ABC system, periplasmatic | ATP [cytosol] + Glycylphenylalanine [periplasm] + Water [cytosol] -> ADP [cytosol] + Glycylphenylalanine [cytosol] + proton [cytosol] + hydrogenphosphate [cytosol] | several | - | - | -
GLYPROtex: Glycylproline diffusion extracellular to periplasm | Glycylproline [extracellular space] <-> Glycylproline [periplasm] | several | - | - | -
GLYPROabcpp: Glycyl-L-proline transport via ABC system, periplasmatic | ATP [cytosol] + Glycylproline [periplasm] + Water [cytosol] -> ADP [cytosol] + Glycylproline [cytosol] + proton [cytosol] + hydrogenphosphate [cytosol] | several | - | - | -
GLYTYRtex: Glycyl-L-tyrosine diffusion extracellular to periplasm | Glycyl-L-tyrosine [extracellular space] <-> Glycyl-L-tyrosine [periplasm] | several | - | - | -
GLYTYRabcpp: Glycyl-L-tyrosine transport via ABC system, periplasmatic | ATP [cytosol] + Glycyl-L-tyrosine [periplasm] + Water [cytosol] -> ADP [cytosol] + Glycyl-L-tyrosine [cytosol] + proton [cytosol] + hydrogenphosphate [cytosol] | several | - | - | -
H2Otex: Water diffusion extracellular to periplasm | Water [extracellular space] <-> Water [periplasm] | several | - | - | -
H2Otpp: H2O Transport via Diffusion, periplasmatic | Water [periplasm] <-> Water [cytosol] | several | - | - | -
HDCAtex: Hexadecanoate (n-C16:0) diffusion extracellular to periplasm | Hexadecanoate (n-C16:0) [extracellular space] <-> Hexadecanoate (n-C16:0) [periplasm] | several | - | - | -
HDCAt2pp: Hexadecanoate transport via proton symport, periplasmatic | proton [periplasm] + Hexadecanoate (n-C16:0) [periplasm] -> proton [cytosol] + Hexadecanoate (n-C16:0) [cytosol] | several | - | - | -
HDCAtrpp: Fatty Acid Transport via Diffusion, periplasmatic | Hexadecanoate (n-C16:0) [periplasm] <-> Hexadecanoate (n-C16:0) [cytosol] | several | - | - | -
HG2abcpp: Mercury (Hg+2) ABC transporter, periplasmatic | ATP [cytosol] + Water [cytosol] + Hg2+ [cytosol] -> ADP [cytosol] + proton [cytosol] + Hg2+ [periplasm] + hydrogenphosphate [cytosol] | several | - | - | -
HG2tex: Hg2+ diffusion extracellular to periplasm | Hg2+ [extracellular space] <-> Hg2+ [periplasm] | several | - | - | -
HIS_Ltex: L-histidine diffusion extracellular to periplasm | L-histidine [extracellular space] <-> L-histidine [periplasm] | several | - | - | -
r2049pp: Amino Acid-Polyamine-Organocation (Apc) Tcdb:2.A.3.8.15, periplasmatic | L-histidine [periplasm] + L-leucine [cytosol] -> L-histidine [cytosol] + L-leucine [periplasm] | several | - | - | -
LEU_Ltex: L-leucine diffusion extracellular to periplasm | L-leucine [extracellular space] <-> L-leucine [periplasm] | several | - | - | -
LEUabcpp: L-leucine transport via ABC system, periplasmatic | ATP [cytosol] + Water [cytosol] + L-leucine [periplasm] -> ADP [cytosol] + proton [cytosol] + L-leucine [cytosol] + hydrogenphosphate [cytosol] | several | - | - | -
r1620pp: Amino Acid-Polyamine-Organocation (Apc) Tcdb:2.A.3.8.1, periplasmatic | L-leucine [cytosol] + L-phenylalanine [periplasm] <-> L-leucine [periplasm] + L-phenylalanine [cytosol] | several | - | - | -
r1628pp: Amino Acid-Polyamine-Organocation (Apc) Tcdb:2.A.3.8.1, periplasmatic | L-leucine [cytosol] + L-tyrosine [periplasm] <-> L-leucine [periplasm] + L-tyrosine [cytosol] | several | - | - | -
Htex: proton diffusion extracellular to periplasm | proton [extracellular space] <-> proton [periplasm] | several | - | - | -
ILE_Ltex: L-isoleucine diffusion extracellular to periplasm | L-isoleucine [extracellular space] <-> L-isoleucine [periplasm] | several | - | - | -
ILEabcpp: L-isoleucine transport via ABC system, periplasmatic | ATP [cytosol] + Water [cytosol] + L-isoleucine [periplasm] -> ADP [cytosol] + proton [cytosol] + L-isoleucine [cytosol] + hydrogenphosphate [cytosol] | several | - | - | -
Ktex: potassium diffusion extracellular to periplasm | potassium [extracellular space] <-> potassium [periplasm] | several | - | - | -
LANOSTtex: lanosterol diffusion extracellular to periplasm | lanosterol [extracellular space] <-> lanosterol [periplasm] | several | - | - | -
LANOSTtpp: Lanosterol transport, periplasmatic | lanosterol [periplasm] <-> lanosterol [cytosol] | several | - | - | -
LCTStex: Lactose diffusion extracellular to periplasm | Lactose [extracellular space] <-> Lactose [periplasm] | several | - | - | -
LCTSabcpp: lactose transport via ABC system (import), periplasmatic | ATP [cytosol] + Water [cytosol] + Lactose [periplasm] -> ADP [cytosol] + proton [cytosol] + Lactose [cytosol] + hydrogenphosphate [cytosol] | several | - | - | -
LYS_Ltex: L-lysine diffusion extracellular to periplasm | L-lysine [extracellular space] <-> L-lysine [periplasm] | several | - | - | -
LYSabcpp: L-lysine transport via ABC system, periplasmatic | ATP [cytosol] + Water [cytosol] + L-lysine [periplasm] -> ADP [cytosol] + proton [cytosol] + L-lysine [cytosol] + hydrogenphosphate [cytosol] | several | 3.6.3.21 | - | -
MALTtex: Maltose diffusion extracellular to periplasm | Maltose [extracellular space] <-> Maltose [periplasm] | several | - | - | -
MALTabcpp: maltose transport via ABC system, periplasmatic | ATP [cytosol] + Water [cytosol] + Maltose [periplasm] -> ADP [cytosol] + proton [cytosol] + Maltose [cytosol] + hydrogenphosphate [cytosol] | several | 3.6.3.19 | - | -
MAL_Ltex: (S)-malate(2-) diffusion extracellular to periplasm | L-malate [extracellular space] <-> L-malate [periplasm] | several | - | - | -
MALt2rpp: L-malate reversible transport via proton symport, periplasmatic | proton [periplasm] + L-malate [periplasm] <-> proton [cytosol] + L-malate [cytosol] | several | - | - | -
METALAtex: L-methionyl-L-alanine diffusion extracellular to periplasm | L-methionyl-L-alanine [extracellular space] <-> L-methionyl-L-alanine [periplasm] | several | - | - | -
METALAabcpp: L-methionyl-L-alanine transport via ABC system, periplasmatic | ATP [cytosol] + Water [cytosol] + L-methionyl-L-alanine [periplasm] -> ADP [cytosol] + proton [cytosol] + L-methionyl-L-alanine [cytosol] + hydrogenphosphate [cytosol] | several | - | - | -
MET_Ltex: L-methionine diffusion extracellular to periplasm | L-methionine [extracellular space] <-> L-methionine [periplasm] | several | - | - | -
METt2rpp: L-methionine reversible transport via proton symport, periplasmatic | proton [periplasm] + L-methionine [periplasm] <-> proton [cytosol] + L-methionine [cytosol] | several | - | - | -
MG2tex: magnesium diffusion extracellular to periplasm | magnesium [extracellular space] <-> magnesium [periplasm] | several | - | - | -
MG2abcpp: magnesium transport via ABC system, periplasmatic | ATP [cytosol] + Water [cytosol] + magnesium [periplasm] -> ADP [cytosol] + proton [cytosol] + magnesium [cytosol] + hydrogenphosphate [cytosol] | several | - | - | -
MGt5pp: magnesium transport in/out via permease (no H+), periplasmatic | magnesium [cytosol] <-> magnesium [periplasm] | several | - | - | -
MN2tex: Mn2+ diffusion extracellular to periplasm | Mn2+ [extracellular space] <-> Mn2+ [periplasm] | several | - | - | -
MNt2pp: manganese transport in via proton symport, periplasmatic | proton [periplasm] + Mn2+ [periplasm] -> proton [cytosol] + Mn2+ [cytosol] | several | - | - | -
MQN7tex: Menaquinone 7 diffusion extracellular to periplasm | Menaquinone 7 [extracellular space] <-> Menaquinone 7 [periplasm] | several | - | - | -
MK7tepp: Menaquinone secretion (menaquinone 7), periplasmatic | Menaquinone 7 [periplasm] -> Menaquinone 7 [cytosol] | several | - | - | -
MQN8tex: Menaquinone 8 diffusion extracellular to periplasm | Menaquinone 8 [extracellular space] <-> Menaquinone 8 [periplasm] | several | - | - | -
NA1tex: Sodium diffusion extracellular to periplasm | Sodium [extracellular space] <-> Sodium [periplasm] | several | - | - | -
NH4tbpp: Transport of Ammonium ion, periplasmatic | Ammonium [periplasm] <-> Ammonium [cytosol] | several | - | - | -
NH4tex: Ammonium diffusion extracellular to periplasm | Ammonium [extracellular space] <-> Ammonium [periplasm] | several | - | - | -
O2t5ipp: O2 transport in via diffusion, periplasmatic | O2 [periplasm] -> O2 [cytosol] | several | - | - | -
O2tex: O2 diffusion extracellular to periplasm | O2 [extracellular space] <-> O2 [periplasm] | several | - | - | -
OCDCAtex: octadecanoate (n-C18:0) diffusion extracellular to periplasm | octadecanoate (n-C18:0) [extracellular space] <-> octadecanoate (n-C18:0) [periplasm] | several | - | - | -
OCDCAt2pp: Octadecanoate transport via proton symport, periplasmatic | proton [periplasm] + octadecanoate (n-C18:0) [periplasm] -> proton [cytosol] + octadecanoate (n-C18:0) [cytosol] | several | - | - | -
OCDCAtrpp: Fatty Acid Transport via Diffusion, periplasmatic | octadecanoate (n-C18:0) [periplasm] <-> octadecanoate (n-C18:0) [cytosol] | several | - | - | -
PBtex: Lead diffusion extracellular to periplasm | Lead [extracellular space] <-> Lead [periplasm] | several | - | - | -
PBtpp: Lead (Pb+2) ABC transporter, periplasmatic | ATP [cytosol] + Water [cytosol] + Lead [cytosol] -> ADP [cytosol] + proton [cytosol] + Lead [periplasm] + hydrogenphosphate [cytosol] | several | - | - | -
PHEMEtex: Protoheme diffusion extracellular to periplasm | Protoheme [extracellular space] <-> Protoheme [periplasm] | several | - | - | -
HEMEtipp: Heme transport via ABC system, periplasmatic | ATP [cytosol] + Water [cytosol] + Protoheme [periplasm] -> ADP [cytosol] + proton [cytosol] + Protoheme [cytosol] + hydrogenphosphate [cytosol] | several | - | - | -
PHE_Ltex: L-phenylalanine diffusion extracellular to periplasm | L-phenylalanine [extracellular space] <-> L-phenylalanine [periplasm] | several | - | - | -
PIabcpp: phosphate transport via ABC system, periplasmatic | ATP [cytosol] + Water [cytosol] + hydrogenphosphate [periplasm] -> ADP [cytosol] + proton [cytosol] + 2 hydrogenphosphate [cytosol] | several | - | - | -
PIt7irpp: PIt7ir, periplasmatic | 3 Sodium [periplasm] + hydrogenphosphate [periplasm] -> 3 Sodium [cytosol] + hydrogenphosphate [cytosol] | several | - | - | -
PItex: hydrogenphosphate diffusion extracellular to periplasm | hydrogenphosphate [extracellular space] <-> hydrogenphosphate [periplasm] | several | - | - | -
PNTO_Rtex: (R)-Pantothenate diffusion extracellular to periplasm | (R)-Pantothenate [extracellular space] <-> (R)-Pantothenate [periplasm] | several | - | - | -
PNTOt4pp: Pantothenate sodium symporter, periplasmatic | Sodium [periplasm] + (R)-Pantothenate [periplasm] -> Sodium [cytosol] + (R)-Pantothenate [cytosol] | several | - | - | -
PTRCtex: Putrescine diffusion extracellular to periplasm | Putrescine [extracellular space] <-> Putrescine [periplasm] | several | - | - | -
PTRCabcpp: Putrescine-ABC transport, periplasmatic | ATP [cytosol] + Water [cytosol] + Putrescine [periplasm] -> ADP [cytosol] + proton [cytosol] + hydrogenphosphate [cytosol] + Putrescine [cytosol] | several | 3.6.3.31 | - | -
PYDXtex: Pyridoxal diffusion extracellular to periplasm | Pyridoxal [extracellular space] <-> Pyridoxal [periplasm] | several | - | - | -
PYDXtrpp: Transport of Pyridoxal , periplasmatic | Pyridoxal [periplasm] <-> Pyridoxal [cytosol] | several | - | - | -
PYRtex: pyruvate diffusion extracellular to periplasm | Pyruvate [extracellular space] <-> Pyruvate [periplasm] | several | - | - | -
PYRt2rpp: Transport of Pyruvate Reversible via Proton Symport, periplasmatic | proton [periplasm] + Pyruvate [periplasm] <-> proton [cytosol] + Pyruvate [cytosol] | several | - | - | -
Q8abcpp: Ubiquinone-8 uptake via ABC transporter, periplasmatic | ATP [cytosol] + Water [cytosol] + Ubiquinone-8 [periplasm] -> ADP [cytosol] + proton [cytosol] + hydrogenphosphate [cytosol] + Ubiquinone-8 [cytosol] | several | - | - | -
Q8tex: Ubiquinone-8 diffusion extracellular to periplasm | Ubiquinone-8 [extracellular space] <-> Ubiquinone-8 [periplasm] | several | - | - | -
RIBFLVtex: Riboflavin diffusion extracellular to periplasm | Riboflavin [extracellular space] <-> Riboflavin [periplasm] | several | - | - | -
RIBFLVt2rpp: riboflavin transport in via proton symport reversible, periplasmatic | proton [periplasm] + Riboflavin [periplasm] <-> proton [cytosol] + Riboflavin [cytosol] | several | - | - | -
SBT_Dtex: D-glucitol diffusion extracellular to periplasm | D-glucitol [extracellular space] <-> D-glucitol [periplasm] | several | - | - | -
SBTt6pp: D sorbitol transport in via proton symport, periplasmatic | proton [periplasm] + D-glucitol [periplasm] <-> proton [cytosol] + D-glucitol [cytosol] | several | - | - | -
SER_Ltex: L-serine diffusion extracellular to periplasm | L-serine [extracellular space] <-> L-serine [periplasm] | several | - | - | -
SERt2rpp: L-serine reversible transport via proton symport, periplasmatic | proton [periplasm] + L-serine [periplasm] <-> proton [cytosol] + L-serine [cytosol] | several | - | - | -
SHEMEtex: Siroheme diffusion extracellular to periplasm | Siroheme [extracellular space] <-> Siroheme [periplasm] | several | - | - | -
SHEMEabcpp: Siroheme transport via ABC system, periplasmatic | ATP [cytosol] + Water [cytosol] + Siroheme [periplasm] -> ADP [cytosol] + proton [cytosol] + hydrogenphosphate [cytosol] + Siroheme [cytosol] | several | - | - | -
SO4tex: sulfate diffusion extracellular to periplasm | sulfate [extracellular space] <-> sulfate [periplasm] | several | - | - | -
SO4t2pp: sulfate transport in via proton symport, periplasmatic | proton [periplasm] + sulfate [periplasm] <-> proton [cytosol] + sulfate [cytosol] | several | - | - | -
SPMDtex: Spermidine diffusion extracellular to periplasm | Spermidine [extracellular space] <-> Spermidine [periplasm] | several | - | - | -
SPMDabcpp: spermidine transport via ABC system, periplasmatic | ATP [cytosol] + Water [cytosol] + Spermidine [periplasm] -> ADP [cytosol] + proton [cytosol] + hydrogenphosphate [cytosol] + Spermidine [cytosol] | several | 3.6.3.31 | - | -
SUCCtex: Succinate diffusion extracellular to periplasm | Succinate [extracellular space] <-> Succinate [periplasm] | several | - | - | -
SUCCt2rpp: succinate transport via proton symport, periplasmatic | proton [periplasm] + Succinate [periplasm] <-> proton [cytosol] + Succinate [cytosol] | several | - | - | -
SUCRtex: Sucrose diffusion extracellular to periplasm | Sucrose [extracellular space] <-> Sucrose [periplasm] | several | - | - | -
SUCRt2pp: sucrose transport in via proton symport, periplasmatic | proton [periplasm] + Sucrose [periplasm] -> proton [cytosol] + Sucrose [cytosol] | several | - | - | -
THMtex: Thiamin diffusion extracellular to periplasm | Thiamin [extracellular space] <-> Thiamin [periplasm] | several | - | - | -
THMabcpp: thiamine transport via ABC system, periplasmatic | ATP [cytosol] + Water [cytosol] + Thiamin [periplasm] -> ADP [cytosol] + proton [cytosol] + hydrogenphosphate [cytosol] + Thiamin [cytosol] | several | - | - | -
TRP_Ltex: L-tryptophan diffusion extracellular to periplasm | L-tryptophan [extracellular space] <-> L-tryptophan [periplasm] | several | - | - | -
TRPt2rpp: L-tryptophan reversible transport via proton symport, periplasmatic | proton [periplasm] + L-tryptophan [periplasm] <-> proton [cytosol] + L-tryptophan [cytosol] | several | - | - | -
TYR_Ltex: L-tyrosine diffusion extracellular to periplasm | L-tyrosine [extracellular space] <-> L-tyrosine [periplasm] | several | - | - | -
VAL_Ltex: L-valine diffusion extracellular to periplasm | L-valine [extracellular space] <-> L-valine [periplasm] | several | - | - | -
VALabcpp: L-valine transport via ABC system, periplasmatic | ATP [cytosol] + Water [cytosol] + L-valine [periplasm] -> ADP [cytosol] + proton [cytosol] + hydrogenphosphate [cytosol] + L-valine [cytosol] | several | - | - | -